A KEGG organism pathway
Organism: Roseateles sp. DAIF2 (Prokaryotes > Bacteria > Betaproteobacteria > Roseateles)
Derived from the reference map by orthology, which does not show that the pathway is active here.

[Reaction sequence 1]
1) ADP => dADP. dADP + Thioredoxin disulfide + H2O <=> Thioredoxin + ADP (R02017, EC 1.17.4.1). Catalysed by ribonucleoside-diphosphate reductase alpha chain: G8A07_06375, G8A07_23395; ribonucleoside-diphosphate reductase beta chain: G8A07_06380.
2) dADP <=> dATP. ATP + dADP <=> ADP + dATP (R01137, EC 2.7.4.6). Catalysed by nucleoside-diphosphate kinase: ndk (G8A07_19645).
3) New starting compound: GDP => dGDP. dGDP + Thioredoxin disulfide + H2O <=> GDP + Thioredoxin (R02019, EC 1.17.4.1). Catalysed by ribonucleoside-diphosphate reductase alpha chain: G8A07_06375, G8A07_23395; ribonucleoside-diphosphate reductase beta chain: G8A07_06380.
4) dGDP <=> dGTP. ATP + dGDP <=> ADP + dGTP (R01857, EC 2.7.4.6). Catalysed by nucleoside-diphosphate kinase: ndk.
5) New starting compound: CDP => dCDP. dCDP + Thioredoxin disulfide + H2O <=> Thioredoxin + CDP (R02024, EC 1.17.4.1). Catalysed by ribonucleoside-diphosphate reductase alpha chain: G8A07_06375, G8A07_23395; ribonucleoside-diphosphate reductase beta chain: G8A07_06380.
6) dCDP <=> dCTP. ATP + dCDP <=> ADP + dCTP (R02326, EC 2.7.4.6). Catalysed by nucleoside-diphosphate kinase: ndk.
7) New starting compound: UDP <=> dUDP. dUDP + Thioredoxin disulfide + H2O <=> Thioredoxin + UDP (R02018, EC 1.17.4.1). Catalysed by ribonucleoside-diphosphate reductase alpha chain: G8A07_06375, G8A07_23395; ribonucleoside-diphosphate reductase beta chain: G8A07_06380.
8) dUDP <=> dUTP. ATP + dUDP <=> ADP + dUTP (R02331, EC 2.7.4.6). Catalysed by nucleoside-diphosphate kinase: ndk.

[Reaction sequence 2]
1) UDP <=> dUDP. Reaction R02018 (G8A07_06375, G8A07_23395, G8A07_06380), as in step 7 of reaction sequence 1.
2) dUDP <=> dUTP. Reaction R02331 (ndk), as in step 8 of reaction sequence 1.
3) dUTP => dUMP. dUTP + H2O <=> dUMP + Diphosphate (R02100, EC 3.6.1.23). Catalysed by dUTP diphosphatase: dut (G8A07_16865).
4) dUMP => dTMP. dUMP + 5,10-Methylenetetrahydrofolate <=> Dihydrofolate + dTMP (R02101, EC 2.1.1.45). Catalysed by thymidylate synthase: G8A07_13925.
5) dTMP => dTDP. ATP + dTMP <=> ADP + dTDP (R02094, EC 2.7.4.9). Catalysed by dTMP kinase: G8A07_14190.
6) dTDP <=> dTTP. ATP + dTDP <=> ADP + dTTP (R02093, EC 2.7.4.6). Catalysed by nucleoside-diphosphate kinase: ndk.

[Reaction sequence 3]
1) IMP => Xanthosine 5'-phosphate. IMP + NAD+ + H2O <=> Xanthosine 5'-phosphate + NADH + H+ (R01130, EC 1.1.1.205). Catalysed by IMP dehydrogenase: guaB (G8A07_10170).
2) Xanthosine 5'-phosphate => GMP. ATP + Xanthosine 5'-phosphate + Ammonia <=> AMP + Diphosphate + GMP (R01230, EC 6.3.5.2). Catalysed by GMP synthase (glutamine-hydrolysing): guaA (G8A07_10180), G8A07_25500. Alternatively: ATP + Xanthosine 5'-phosphate + L-Glutamine + H2O <=> AMP + Diphosphate + GMP + L-Glutamate (R01231, EC 6.3.5.2). Catalysed by GMP synthase (glutamine-hydrolysing): guaA, G8A07_25500.
3) GMP <=> GDP. ATP + GMP <=> ADP + GDP (R00332, EC 2.7.4.8). Catalysed by guanylate kinase: gmk (G8A07_18465).
4) GDP <=> GTP. ATP + GDP <=> ADP + GTP (R00330, EC 2.7.4.6). Catalysed by nucleoside-diphosphate kinase: ndk.

[Reaction sequence 4]
1) UMP <=> UDP. ATP + UMP <=> ADP + UDP (R00158, EC 2.7.4.22). Catalysed by uridylate kinase: G8A07_19525.
2) UDP <=> UTP. ATP + UDP <=> ADP + UTP (R00156, EC 2.7.4.6). Catalysed by nucleoside-diphosphate kinase: ndk.
3) UTP => CTP. ATP + UTP + Ammonia <=> ADP + Orthophosphate + CTP (R00571, EC 6.3.4.2). Catalysed by CTP synthase: G8A07_16270. Alternatively: ATP + UTP + L-Glutamine + H2O <=> ADP + Orthophosphate + CTP + L-Glutamate (R00573, EC 6.3.4.2). Catalysed by CTP synthase: G8A07_16270.
4) CTP <=> CDP. ATP + CDP <=> ADP + CTP (R00570, EC 2.7.4.6). Catalysed by nucleoside-diphosphate kinase: ndk.

[Reaction sequence 5 (genes listed for only part of it)]
1) AMP => IMP. Reaction R00181. No gene is listed for this step.
2) IMP => Inosine. IMP + H2O <=> Inosine + Orthophosphate (R01126, EC 3.1.3.5). Catalysed by 5'-nucleotidase: G8A07_05885, G8A07_16310, G8A07_21530; 5'/3'-nucleotidase: surE (G8A07_17095), G8A07_26175.
3) From the substrate of step 1: AMP => Adenosine. AMP + H2O <=> Adenosine + Orthophosphate (R00183, EC 3.1.3.5). Catalysed by 5'-nucleotidase: G8A07_05885, G8A07_16310, G8A07_21530; 5'/3'-nucleotidase: surE, G8A07_26175.
4) Adenosine => Inosine. Adenosine + H2O <=> Inosine + Ammonia (R01560, EC 3.5.4.4). Catalysed by purine-nucleoside/S-methyl-5'-thioadenosine phosphorylase / adenosine deaminase: pgeF (G8A07_07920).
5) Inosine <=> Hypoxanthine. Inosine + Orthophosphate <=> Hypoxanthine + alpha-D-Ribose 1-phosphate (R01863, EC 2.4.2.1). Catalysed by purine-nucleoside phosphorylase: G8A07_16890; purine-nucleoside/S-methyl-5'-thioadenosine phosphorylase / adenosine deaminase: pgeF.
6) Hypoxanthine => Xanthine. Hypoxanthine + NAD+ + H2O <=> Xanthine + NADH + H+ (R01768, EC 1.17.1.4). Catalysed by xanthine dehydrogenase small subunit: xdhA (G8A07_07525); xanthine dehydrogenase large subunit: xdhB (G8A07_07520).
7) Xanthine => Urate. Xanthine + NAD+ + H2O <=> Urate + NADH + H+ (R02103, EC 1.17.1.4). Catalysed by xanthine dehydrogenase small subunit: xdhA; xanthine dehydrogenase large subunit: xdhB.

[Reaction sequence 6]
1) IMP => N6-(1,2-Dicarboxyethyl)-AMP. GTP + IMP + L-Aspartate <=> GDP + Orthophosphate + N6-(1,2-Dicarboxyethyl)-AMP (R01135, EC 6.3.4.4). Catalysed by adenylosuccinate synthase: G8A07_19570.
2) N6-(1,2-Dicarboxyethyl)-AMP => AMP. N6-(1,2-Dicarboxyethyl)-AMP <=> Fumarate + AMP (R01083, EC 4.3.2.2). Catalysed by adenylosuccinate lyase: purB (G8A07_25690).
3) AMP <=> ADP. ATP + AMP <=> 2 ADP (R00127, EC 2.7.4.3). Catalysed by adenylate kinase: adk (G8A07_10355).
4) ADP <=> ATP. ATP + NDP <=> ADP + Nucleoside triphosphate (R00331, EC 2.7.4.6). Catalysed by nucleoside-diphosphate kinase: ndk.

[Reaction sequence 7]
1) GMP => Guanosine. GMP + H2O <=> Guanosine + Orthophosphate (R01227, EC 3.1.3.5). Catalysed by 5'-nucleotidase: G8A07_05885, G8A07_16310, G8A07_21530; 5'/3'-nucleotidase: surE, G8A07_26175.
2) Guanosine <=> Guanine. Guanosine + Orthophosphate <=> Guanine + alpha-D-Ribose 1-phosphate (R02147, EC 2.4.2.1). Catalysed by purine-nucleoside phosphorylase: G8A07_16890; purine-nucleoside/S-methyl-5'-thioadenosine phosphorylase / adenosine deaminase: pgeF.
3) Guanine => Xanthine. Guanine + H2O <=> Xanthine + Ammonia (R01676, EC 3.5.4.3). Catalysed by guanine deaminase: guaD (G8A07_07535).
4) Xanthine => Urate. Reaction R02103 (xdhA, xdhB), as in step 7 of reaction sequence 5.

[Further reactions]
  AMP => Adenine. AMP + H2O <=> Adenine + D-Ribose 5-phosphate (R00182, EC 3.2.2.4). Catalysed by AMP nucleosidase: G8A07_24515.
  Adenine <=> AMP. AMP + Diphosphate <=> Adenine + 5-Phospho-alpha-D-ribose 1-diphosphate (R00190, EC 2.4.2.7). Catalysed by adenine phosphoribosyltransferase: G8A07_27655.
  Adenine => Hypoxanthine. Adenine + H2O <=> Hypoxanthine + Ammonia (R01244, EC 3.5.4.2). Catalysed by adenine deaminase: G8A07_10145.
  GMP => IMP. IMP + Ammonia + NADP+ <=> GMP + NADPH + H+ (R01134, EC 1.7.1.7). Catalysed by GMP reductase: G8A07_11300.
  dGTP => Deoxyguanosine. dGTP + H2O <=> Deoxyguanosine + Triphosphate (R01856, EC 3.1.5.1). Catalysed by dGTPase: G8A07_06070.
  dGMP => Deoxyguanosine. dGMP + H2O <=> Deoxyguanosine + Orthophosphate (R01968, EC 3.1.3.5). Catalysed by 5'-nucleotidase: G8A07_05885, G8A07_16310, G8A07_21530; 5'/3'-nucleotidase: surE, G8A07_26175.
  Deoxyguanosine <=> Guanine. Deoxyguanosine + Orthophosphate <=> Guanine + 2-Deoxy-D-ribose 1-phosphate (R01969, EC 2.4.2.1). Catalysed by purine-nucleoside phosphorylase: G8A07_16890.
  dGMP <=> dGDP. ATP + dGMP <=> ADP + dGDP (R02090, EC 2.7.4.8). Catalysed by guanylate kinase: gmk.
  Cytosine => Uracil. Cytosine + H2O <=> Uracil + Ammonia (R00974, EC 3.5.4.1). Catalysed by cytosine/creatinine deaminase: G8A07_25625.
  Uracil => UMP. UMP + Diphosphate <=> Uracil + 5-Phospho-alpha-D-ribose 1-diphosphate (R00966, EC 2.4.2.9). Catalysed by uracil phosphoribosyltransferase: upp (G8A07_12995); pyrimidine operon attenuation protein / uracil phosphoribosyltransferase: pyrR (G8A07_06715).
  UMP => Uridine. UMP + H2O <=> Uridine + Orthophosphate (R00963, EC 3.1.3.5). Catalysed by 5'-nucleotidase: G8A07_05885, G8A07_16310, G8A07_21530; 5'/3'-nucleotidase: surE, G8A07_26175.
  CMP => Cytidine. CMP + H2O <=> Cytidine + Orthophosphate (R00511, EC 3.1.3.5). Catalysed by 5'-nucleotidase: G8A07_05885, G8A07_16310, G8A07_21530; 5'/3'-nucleotidase: surE, G8A07_26175.
  Cytidine => Uridine. Cytidine + H2O <=> Uridine + Ammonia (R01878, EC 3.5.4.5). Catalysed by cytidine deaminase: cdd (G8A07_16895).
  dCMP => dUMP. dCMP + H2O <=> dUMP + Ammonia (R01663, EC 3.5.4.12). Catalysed by dCMP deaminase: G8A07_19135.
  dUMP => dUDP. ATP + dUMP <=> ADP + dUDP (R02098, EC 2.7.4.9). Catalysed by dTMP kinase: G8A07_14190.
  dUMP => Deoxyuridine. dUMP + H2O <=> Deoxyuridine + Orthophosphate (R02102, EC 3.1.3.5). Catalysed by 5'-nucleotidase: G8A07_05885, G8A07_16310, G8A07_21530; 5'/3'-nucleotidase: surE, G8A07_26175.
  Deoxyuridine => dUMP. ATP + Deoxyuridine <=> ADP + dUMP (R02099, EC 2.7.1.21). Catalysed by thymidine kinase: G8A07_04420, G8A07_04515.
  dCMP => Deoxycytidine. dCMP + H2O <=> Deoxycytidine + Orthophosphate (R01664, EC 3.1.3.5). Catalysed by 5'-nucleotidase: G8A07_05885, G8A07_16310, G8A07_21530; 5'/3'-nucleotidase: surE, G8A07_26175.
  Deoxycytidine => Deoxyuridine. Deoxycytidine + H2O <=> Deoxyuridine + Ammonia (R02485, EC 3.5.4.5). Catalysed by cytidine deaminase: cdd.
  dTMP => Thymidine. dTMP + H2O <=> Thymidine + Orthophosphate (R01569, EC 3.1.3.5). Catalysed by 5'-nucleotidase: G8A07_05885, G8A07_16310, G8A07_21530; 5'/3'-nucleotidase: surE, G8A07_26175.
  Thymidine => dTMP. ATP + Thymidine <=> ADP + dTMP (R01567, EC 2.7.1.21). Catalysed by thymidine kinase: G8A07_04420, G8A07_04515.
  Thymidine <=> Thymine. Thymidine + Orthophosphate <=> Thymine + 2-Deoxy-D-ribose 1-phosphate (R01570, EC 2.4.2.4). Catalysed by thymidine phosphorylase: deoA (G8A07_16880).
  dTTP => dTMP. dTTP + H2O <=> dTMP + Diphosphate (R11323, EC 3.6.1.-). Catalysed by nucleoside triphosphate pyrophosphatase: maf (G8A07_07265), G8A07_19055.
  Adenosine <=> Adenine. Adenosine + Orthophosphate <=> Adenine + alpha-D-Ribose 1-phosphate (R01561, EC 2.4.2.1). Catalysed by purine-nucleoside phosphorylase: G8A07_16890; purine-nucleoside/S-methyl-5'-thioadenosine phosphorylase / adenosine deaminase: pgeF.
  Xanthosine 5'-phosphate => Xanthosine. Xanthosine 5'-phosphate + H2O <=> Xanthosine + Orthophosphate (R02719, EC 3.1.3.5). Catalysed by 5'-nucleotidase: G8A07_05885, G8A07_16310, G8A07_21530; 5'/3'-nucleotidase: surE, G8A07_26175.
  Xanthosine <=> Xanthine. Xanthosine + Orthophosphate <=> Xanthine + alpha-D-Ribose 1-phosphate (R02297, EC 2.4.2.1). Catalysed by purine-nucleoside phosphorylase: G8A07_16890.
  ATP => dATP. ATP + Formate <=> dATP + CO2 + H2O (R11634, EC 1.1.98.6). Catalysed by ribonucleoside-triphosphate reductase (formate): G8A07_14570.
  GTP => dGTP. GTP + Formate <=> dGTP + CO2 + H2O (R11633, EC 1.1.98.6). Catalysed by ribonucleoside-triphosphate reductase (formate): G8A07_14570.
  UTP => UMP. UTP + H2O <=> UMP + Diphosphate (R00662, EC 3.6.1.-). Catalysed by nucleoside triphosphate pyrophosphatase: maf, G8A07_19055; UTP pyrophosphatase: G8A07_09750.
  UTP => dUTP. UTP + Formate <=> dUTP + CO2 + H2O (R11635, EC 1.1.98.6). Catalysed by ribonucleoside-triphosphate reductase (formate): G8A07_14570.
  CTP => CMP. CTP + H2O <=> CMP + Diphosphate (R00515, EC 3.6.1.-). Catalysed by nucleoside triphosphate pyrophosphatase: maf, G8A07_19055.
  CTP => dCTP. CTP + Formate <=> dCTP + CO2 + H2O (R11636, EC 1.1.98.6). Catalysed by ribonucleoside-triphosphate reductase (formate): G8A07_14570.
  XTP => Xanthosine 5'-phosphate. XTP + H2O <=> Xanthosine 5'-phosphate + Diphosphate (R02720, EC 3.6.1.66). Catalysed by XTP/dITP diphosphohydrolase: rdgB (G8A07_18185).
  dIDP <=> dITP. ATP + dIDP <=> ADP + dITP (R03530, EC 2.7.4.6). Catalysed by nucleoside-diphosphate kinase: ndk.
  dITP => 2'-Deoxyinosine 5'-phosphate. dITP + H2O <=> 2'-Deoxyinosine 5'-phosphate + Diphosphate (R03531, EC 3.6.1.66). Catalysed by XTP/dITP diphosphohydrolase: rdgB.
  2'-Deoxyinosine 5'-phosphate => Deoxyinosine. 2'-Deoxyinosine 5'-phosphate + H2O <=> Deoxyinosine + Orthophosphate (R12958, EC 3.1.3.5). Catalysed by 5'-nucleotidase: G8A07_05885, G8A07_16310, G8A07_21530; 5'/3'-nucleotidase: surE, G8A07_26175.
  Deoxyinosine <=> Hypoxanthine. Deoxyinosine + Orthophosphate <=> Hypoxanthine + 2-Deoxy-D-ribose 1-phosphate (R02748, EC 2.4.2.1). Catalysed by purine-nucleoside phosphorylase: G8A07_16890.
  IDP <=> ITP. ATP + IDP <=> ADP + ITP (R00722, EC 2.7.4.6). Catalysed by nucleoside-diphosphate kinase: ndk.
  dAMP <=> dADP. ATP + dAMP <=> ADP + dADP (R01547, EC 2.7.4.3). Catalysed by adenylate kinase: adk.
  dAMP => Deoxyadenosine. dAMP + H2O <=> Deoxyadenosine + Orthophosphate (R02088, EC 3.1.3.5). Catalysed by 5'-nucleotidase: G8A07_05885, G8A07_16310, G8A07_21530; 5'/3'-nucleotidase: surE, G8A07_26175.
  Deoxyadenosine <=> Adenine. Deoxyadenosine + Orthophosphate <=> Adenine + 2-Deoxy-D-ribose 1-phosphate (R02557, EC 2.4.2.1). Catalysed by purine-nucleoside phosphorylase: G8A07_16890.

This pathway is Nucleotide metabolism - Roseateles sp. DAIF2.
KEGG pathway kia01232
Class: Pathway map

[Modules complete in this genome]
  Adenine ribonucleotide biosynthesis, IMP => ADP,ATP (M00049)
  Guanine ribonucleotide biosynthesis, IMP => GDP,GTP (M00050)
  Pyrimidine ribonucleotide biosynthesis, UMP => UDP/UTP,CDP/CTP (M00052)
  Deoxyribonucleotide biosynthesis, ADP/GDP/CDP/UDP => dATP/dGTP/dCTP/dUTP (M00053)
  Pyrimidine deoxyribonucleotide biosynthesis, UDP => dTTP (M00938)
  Guanine ribonucleotide degradation, GMP => Urate (M00959)
  Adenine ribonucleotide degradation, AMP => Urate (M00958)
